One subsystem of 46503.0 (lanl/friendlyNets), a genome-scale metabolic model of Parabacteroides merdae: 97 reactions and 68 genes.
The model file names no subsystems; reactions are grouped by the subsystem or pathway that their identifiers have in BiGG, VMH, KEGG or MetaCyc, so a group may be only a fragment of its pathway.

reaction | equation | compartment | EC | gene rule | PMID
ADNt2r | H+ [extracellular space] + Adenosine [extracellular space] <-> Adenosine [cytosol] + H+ [cytosol] | several | - | QUT48998.1 | -
Transport of dicarboxylates, extracellular | Fumarate [extracellular space] + H+ [extracellular space] <-> Fumarate [cytosol] + H+ [cytosol] | several | 2.A.56.-.- | QUT49831.1 | -
hydrogenase (ubiquinone-8: 2 protons) (periplasm) | H2 [cytosol] + Ubiquinone-8 [cytosol] + 2 H+ [cytosol] -> Ubiquinol-8 [cytosol] + 2 H+ [extracellular space] | several | 1.18.99.1 | QUT50516.1 | -
Transport of succinate, extracellular | Succinate [extracellular space] + H+ [extracellular space] <-> Succinate [cytosol] + H+ [cytosol] | several | 2.A.56.-.- | QUT49831.1 | -
Lead (Pb+2) ABC transporter | Pb [cytosol] + H2O [cytosol] + ATP [cytosol] -> Pb [extracellular space] + ADP [cytosol] + Phosphate [cytosol] + H+ [cytosol] | several | - | QUT50299.1 or QUT48069.1 | -
oligopeptide-transporting ATPase | L-alanylglycine [extracellular space] + H2O [cytosol] + ATP [cytosol] -> L-alanylglycine [cytosol] + ADP [cytosol] + Phosphate [cytosol] + H+ [cytosol] | several | 3.6.3.23, 3.A.1.5.- | QUT49586.1 | -
deoxyuridine transport in via proton symport (periplasm) | Deoxyuridine [extracellular space] + H+ [extracellular space] <-> Deoxyuridine [cytosol] + H+ [cytosol] | several | - | QUT48998.1 | -
Dipeptide transport via ABC system (ala-thr) | ala-L-Thr-L [extracellular space] + H2O [cytosol] + ATP [cytosol] -> ala-L-Thr-L [cytosol] + ADP [cytosol] + Phosphate [cytosol] + H+ [cytosol] | several | 3.A.1.5.- | QUT49586.1 | -
phosphate ABC transporter permease protein | PPi [cytosol] + H+ [cytosol] -> PPi [extracellular space] + H+ [extracellular space] | several | - | QUT50003.1 | -
Dipeptide transport via ABC system (ala-glu) | ala-L-glu-L [extracellular space] + H2O [cytosol] + ATP [cytosol] -> ala-L-glu-L [cytosol] + ADP [cytosol] + Phosphate [cytosol] + H+ [cytosol] | several | 3.A.1.5.- | QUT49586.1 | -
Na+/Proline-L symporter | L-Proline [extracellular space] + Na+ [extracellular space] <-> L-Proline [cytosol] + Na+ [cytosol] | several | - | QUT48200.1 | -
Cadmium-translocating P-type ATPase | Cd2+ [cytosol] + H2O [cytosol] + ATP [cytosol] -> Cd2+ [extracellular space] + ADP [cytosol] + Phosphate [cytosol] + H+ [cytosol] | several | 3.6.3.3, 3.6.3.46, 3.A.3.-.- | QUT50299.1 or QUT48069.1 | -
cadminum transport out via antiport | H+ [extracellular space] + K+ [extracellular space] + Cd2+ [cytosol] <-> H+ [cytosol] + K+ [cytosol] + Cd2+ [extracellular space] | several | - | QUT51136.1 | -
Cob(1)alamin transport via ABC system (periplasm) | Cbl [extracellular space] + H2O [cytosol] + ATP [cytosol] -> Cbl [cytosol] + ADP [cytosol] + Phosphate [cytosol] + H+ [cytosol] | several | 3.6.3.33 | QUT48533.1 or QUT49566.1 or QUT49756.1 or QUT48535.1 or QUT48534.1 or QUT49567.1 | -
INSt2r | Inosine [extracellular space] + H+ [extracellular space] <-> H+ [cytosol] + Inosine [cytosol] | several | - | QUT48998.1 | -
Transport of cytidine, extracellular | Cytidine [extracellular space] + H+ [extracellular space] <-> H+ [cytosol] + Cytidine [cytosol] | several | - | QUT48998.1 | -
calcium transport in/out via proton antiporter | Ca2+ [cytosol] + H+ [extracellular space] <-> Ca2+ [extracellular space] + H+ [cytosol] | several | 2.A.19.-.- | QUT49030.1 | -
Transport of thymidine, extracellular | Thymidine [extracellular space] + H+ [extracellular space] <-> Thymidine [cytosol] + H+ [cytosol] | several | - | QUT48998.1 | -
chromate transport out via proton antiport | chromate [cytosol] + H+ [extracellular space] <-> chromate [extracellular space] + H+ [cytosol] | several | 2.A.51.-.- | QUT49924.1 or QUT49923.1 | -
oligopeptide-transporting ATPase | Cys-Gly [extracellular space] + H2O [cytosol] + ATP [cytosol] -> Cys-Gly [cytosol] + ADP [cytosol] + Phosphate [cytosol] + H+ [cytosol] | several | 3.6.3.23, 3.A.1.5.- | QUT49586.1 | -
potassium irreversible transport via proton symporter | K+ [extracellular space] + H+ [extracellular space] <-> K+ [cytosol] + H+ [cytosol] | several | 2.A.37.-.- | QUT50866.1 or QUT50865.1 | -
oligopeptide-transporting ATPase | Gly-Met [extracellular space] + H2O [cytosol] + ATP [cytosol] -> Gly-Met [cytosol] + ADP [cytosol] + Phosphate [cytosol] + H+ [cytosol] | several | 3.6.3.23, 3.A.1.5.- | QUT49586.1 | -
phosphate-transporting ATPase | Phosphate [extracellular space] + H2O [cytosol] + ATP [cytosol] -> ADP [cytosol] + 2 Phosphate [cytosol] + H+ [cytosol] | several | 3.6.3.27, 3.A.1.7.-, 7.3.2.1 | QUT50635.1 or QUT50547.1 or QUT50636.1 or QUT50634.1 or QUT49481.1 | -
cytochrome oxidase bo3 (ubiquinol-8: 2.5 protons) | 0.5 O2 [cytosol] + 2.5 H+ [cytosol] + Ubiquinol-8 [cytosol] -> H2O [cytosol] + 2.5 H+ [extracellular space] + Ubiquinone-8 [cytosol] | several | - | (QUT50517.1 and QUT50516.1) or QUT50353.1 | -
Transport of deoxyadenosine, extracellular | Deoxyadenosine [extracellular space] + H+ [extracellular space] <-> Deoxyadenosine [cytosol] + H+ [cytosol] | several | - | QUT48998.1 | -
Uridine permease | Uridine [extracellular space] + H+ [extracellular space] <-> H+ [cytosol] + Uridine [cytosol] | several | - | QUT48998.1 | -
oligopeptide-transporting ATPase | ala-L-asp-L [extracellular space] + H2O [cytosol] + ATP [cytosol] -> ala-L-asp-L [cytosol] + ADP [cytosol] + Phosphate [cytosol] + H+ [cytosol] | several | 3.6.3.23, 3.A.1.5.- | QUT49586.1 | -
Transport of deoxycytidine, extracellular | Deoxycytidine [extracellular space] + H+ [extracellular space] <-> H+ [cytosol] + Deoxycytidine [cytosol] | several | - | QUT48998.1 | -
ATP phosphohydrolase (taurine-importing) | Taurine [extracellular space] + H2O [cytosol] + ATP [cytosol] -> Taurine [cytosol] + ADP [cytosol] + Phosphate [cytosol] + H+ [cytosol] | several | 3.6.3.36, 3.A.1.17.- | QUT48246.1 | -
Gly-Phe ABC transporters | Gly-Phe [extracellular space] + H2O [cytosol] + ATP [cytosol] -> ADP [cytosol] + Phosphate [cytosol] + H+ [cytosol] + Gly-Phe [cytosol] | several | 3.A.1.5.- | QUT49586.1 | -
spermidine transport via ABC system | Spermidine [extracellular space] + H2O [cytosol] + ATP [cytosol] -> ADP [cytosol] + Phosphate [cytosol] + H+ [cytosol] + Spermidine [cytosol] | several | 3.6.3.31 | QUT48707.1 or QUT48706.1 or QUT48705.1 or QUT48704.1 | -
D-xylose transport in via proton symport | Xylose [extracellular space] + H+ [extracellular space] <-> H+ [cytosol] + Xylose [cytosol] | several | - | QUT47723.1 | -
Butyro-betaine ABC transport | Butyro-betaine [extracellular space] + H2O [cytosol] + ATP [cytosol] -> Butyro-betaine [cytosol] + ADP [cytosol] + Phosphate [cytosol] + H+ [cytosol] | several | - | QUT51359.1 and QUT51360.1 and QUT51358.1 | -
Gly-Cys ABC transporters | Gly-Cys [extracellular space] + H2O [cytosol] + ATP [cytosol] -> ADP [cytosol] + Phosphate [cytosol] + H+ [cytosol] + Gly-Cys [cytosol] | several | 3.A.1.5.- | QUT49586.1 | -
deoxyguanosine transport in via proton symport (periplasm) | Deoxyguanosine [extracellular space] + H+ [extracellular space] <-> H+ [cytosol] + Deoxyguanosine [cytosol] | several | - | QUT48998.1 | -
putrescine transport via ABC system | Putrescine [extracellular space] + H2O [cytosol] + ATP [cytosol] -> Putrescine [cytosol] + ADP [cytosol] + Phosphate [cytosol] + H+ [cytosol] | several | 3.6.3.31 | QUT48707.1 or QUT48706.1 or QUT48705.1 or QUT48704.1 | -
D-glucuronate transport via proton symport, reversible | Glucuronate [extracellular space] + H+ [extracellular space] <-> Glucuronate [cytosol] + H+ [cytosol] | several | 2.A.1.14.- | QUT49847.1 | -
Xanthine ion-coupled transport | XAN [extracellular space] + H+ [extracellular space] <-> H+ [cytosol] + XAN [cytosol] | several | 2.A.40.-.- | QUT49197.1 | -
oligopeptide-transporting ATPase | Gly-Gln [extracellular space] + H2O [cytosol] + ATP [cytosol] -> ADP [cytosol] + Phosphate [cytosol] + H+ [cytosol] + Gly-Gln [cytosol] | several | 3.6.3.23, 3.A.1.5.- | QUT49586.1 | -
deoxyinosine transport in via proton symport (periplasm) | Deoxyinosine [extracellular space] + H+ [extracellular space] <-> Deoxyinosine [cytosol] + H+ [cytosol] | several | - | QUT48998.1 | -
D-galacturonate transport via proton symport, reversible | D-Galacturonate [extracellular space] + H+ [extracellular space] <-> H+ [cytosol] + D-Galacturonate [cytosol] | several | 2.A.1.14.- | QUT49847.1 | -
D-galactose transport in via proton symport | Galactose [extracellular space] + H+ [extracellular space] <-> H+ [cytosol] + Galactose [cytosol] | several | - | QUT50412.1 | -
K(+)-importing ATPase | H2O [cytosol] + ATP [cytosol] + K+ [extracellular space] -> ADP [cytosol] + Phosphate [cytosol] + H+ [cytosol] + K+ [cytosol] | several | 3.6.3.10, 3.6.3.12, 7.2.2.d | QUT48435.1 or QUT48434.1 or QUT48433.1 | -
iron (II) transport via diffusion (extracellular to periplasm) | Fe2+ [cytosol] <-> Fe2+ [extracellular space] | several | - | QUT47632.1 | -
Glycine betaine transport via ABC system | BET [extracellular space] + H2O [cytosol] + ATP [cytosol] -> BET [cytosol] + ADP [cytosol] + Phosphate [cytosol] + H+ [cytosol] | several | 3.A.1.12.- | (QUT51359.1 and QUT51360.1 and QUT51358.1) or QUT51358.1 | -
Inorganic phosphate transporter | Phosphate [cytosol] + H+ [cytosol] -> Phosphate [extracellular space] + H+ [extracellular space] | several | 2.A.20.-.- | QUT50003.1 | -
Gly-Try ABC transporters | Gly-Tyr [extracellular space] + H2O [cytosol] + ATP [cytosol] -> ADP [cytosol] + Phosphate [cytosol] + H+ [cytosol] + Gly-Tyr [cytosol] | several | 3.A.1.5.- | QUT49586.1 | -
Proton sodium antiport | H+ [cytosol] + Na+ [extracellular space] <-> H+ [extracellular space] + Na+ [cytosol] | several | - | QUT50325.1 or QUT49830.1 or QUT48947.1 or QUT47804.1 or QUT49030.1 or QUT50325.1 or QUT49830.1 or QUT48947.1 or QUT48747.1 or QUT51066.1 | -
phosphonate-transporting ATPase | Phosphonate [extracellular space] + H2O [cytosol] + ATP [cytosol] -> Phosphonate [cytosol] + ADP [cytosol] + Phosphate [cytosol] + H+ [cytosol] | several | 3.6.3.28, 7.3.2.2 | QUT49677.1 or QUT49681.1 | -
manganese transport in via proton symport | Mn2+ [extracellular space] + H+ [extracellular space] -> Mn2+ [cytosol] + H+ [cytosol] | several | 2.A.55.-.- | QUT48762.1 | -
cobalt (Co+2) transport via diffusion (extracellular to periplasm) | Co2+ [cytosol] <-> Co2+ [extracellular space] | several | - | QUT48686.1 or QUT48623.1 | -
arsenobetaine transport in via ABC system | ARSENOBETAINE [extracellular space] + H2O [cytosol] + ATP [cytosol] -> ARSENOBETAINE [cytosol] + ADP [cytosol] + Phosphate [cytosol] + H+ [cytosol] | several | - | QUT51359.1 and QUT51360.1 and QUT51358.1 | -
Mercury (Hg+2) ABC transporter (periplasm) | Hg2+ [cytosol] + H2O [cytosol] + ATP [cytosol] -> Hg2+ [extracellular space] + ADP [cytosol] + Phosphate [cytosol] + H+ [cytosol] | several | - | QUT50299.1 or QUT48069.1 | -
oligopeptide-transporting ATPase | Ala-Leu [extracellular space] + H2O [cytosol] + ATP [cytosol] -> ADP [cytosol] + Phosphate [cytosol] + H+ [cytosol] + Ala-Leu [cytosol] | several | 3.6.3.23, 3.A.1.5.- | QUT49586.1 | -
nitrate-transporting ATPase | Nitrate [extracellular space] + H2O [cytosol] + ATP [cytosol] -> Nitrate [cytosol] + ADP [cytosol] + Phosphate [cytosol] + H+ [cytosol] | several | 3.6.3.26, 7.3.2.e | QUT48246.1 | -
D-malate transport in via proton symport | D-Malate [extracellular space] + H+ [extracellular space] <-> D-Malate [cytosol] + H+ [cytosol] | several | - | QUT49831.1 | -
oligopeptide-transporting ATPase | gly-asp-L [extracellular space] + H2O [cytosol] + ATP [cytosol] -> ADP [cytosol] + Phosphate [cytosol] + H+ [cytosol] + gly-asp-L [cytosol] | several | 3.6.3.23 | QUT49586.1 | -
phosphate transport in/out via three Na+ symporter | Phosphate [extracellular space] + 3 Na+ [extracellular space] <-> Phosphate [cytosol] + 3 Na+ [cytosol] | several | 2.A.58.-.- | QUT50250.1 | -
cytochrome oxidase bd (menaquinol-8: 2 protons) (periplasm) | 0.5 O2 [cytosol] + 2 H+ [cytosol] + Menaquinol 8 [cytosol] -> Menaquinone 8 [cytosol] + H2O [cytosol] + 2 H+ [extracellular space] | several | - | QUT50353.1 or QUT50517.1 or QUT50516.1 | -
Crotono-betaine ABC transport | crotonobetaine [extracellular space] + H2O [cytosol] + ATP [cytosol] -> crotonobetaine [cytosol] + ADP [cytosol] + Phosphate [cytosol] + H+ [cytosol] | several | - | QUT51359.1 and QUT51360.1 and QUT51358.1 | -
Dipeptide transport via ABC system (gly-pro-L) | gly-pro-L [extracellular space] + H2O [cytosol] + ATP [cytosol] -> ADP [cytosol] + Phosphate [cytosol] + H+ [cytosol] + gly-pro-L [cytosol] | several | 3.A.1.5.- | QUT49586.1 | -
L-fucose transport via proton symport | L-Fucose [extracellular space] + H+ [extracellular space] <-> L-Fucose [cytosol] + H+ [cytosol] | several | - | QUT51365.1 | -
sulfate transport in via proton symport | Sulfate [extracellular space] + H+ [extracellular space] <-> Sulfate [cytosol] + H+ [cytosol] | several | 2.A.53.-.- | QUT50116.1 | -
Gly-Leu ABC transporters | Gly-Leu [extracellular space] + H2O [cytosol] + ATP [cytosol] -> ADP [cytosol] + Phosphate [cytosol] + H+ [cytosol] + Gly-Leu [cytosol] | several | 3.A.1.5.- | QUT49586.1 | -
potassium transport out via proton antiport | H+ [extracellular space] + K+ [cytosol] <-> H+ [cytosol] + K+ [extracellular space] | several | 2.A.37.-.- | QUT47718.1 | -
Vitamin ABC transport | Vitamin B12 [extracellular space] + H2O [cytosol] + ATP [cytosol] -> Vitamin B12 [cytosol] + ADP [cytosol] + Phosphate [cytosol] + H+ [cytosol] | several | - | QUT48533.1 or QUT49566.1 or QUT48534.1 or QUT49567.1 or QUT49756.1 or QUT48535.1 | -
Dipeptide transport via ABC system (gly-glu) | gly-glu-L [extracellular space] + H2O [cytosol] + ATP [cytosol] -> ADP [cytosol] + Phosphate [cytosol] + H+ [cytosol] + gly-glu-L [cytosol] | several | - | QUT49586.1 | -
oligopeptide-transporting ATPase | Ala-Gln [extracellular space] + H2O [cytosol] + ATP [cytosol] -> ADP [cytosol] + Phosphate [cytosol] + H+ [cytosol] + Ala-Gln [cytosol] | several | 3.6.3.23, 3.A.1.5.- | QUT49586.1 | -
Uracil permease | Uracil [extracellular space] + H+ [extracellular space] <-> H+ [cytosol] + Uracil [cytosol] | several | 2.A.40.-.- | QUT48708.1 or QUT48708.1 | -
Dipeptide transport via ABC system (met-ala) | met-L-ala-L [extracellular space] + H2O [cytosol] + ATP [cytosol] -> ADP [cytosol] + Phosphate [cytosol] + H+ [cytosol] + met-L-ala-L [cytosol] | several | 3.A.1.5.- | QUT49586.1 | -
Dipeptide transport via ABC system (gly-asn) | gly-asn-L [extracellular space] + H2O [cytosol] + ATP [cytosol] -> gly-asn-L [cytosol] + ADP [cytosol] + Phosphate [cytosol] + H+ [cytosol] | several | 3.A.1.5.- | QUT49586.1 | -
Potassium uptake | K+ [extracellular space] <-> K+ [cytosol] | several | 1.A.1.-.- | QUT48856.1 | -
oligopeptide-transporting ATPase | Ala-His [extracellular space] + H2O [cytosol] + ATP [cytosol] -> ADP [cytosol] + Phosphate [cytosol] + H+ [cytosol] + Ala-His [cytosol] | several | 3.6.3.23, 3.A.1.5.- | QUT49586.1 | -
L-rhamnose transport via proton symport | L-Rhamnose [extracellular space] + H+ [extracellular space] <-> H+ [cytosol] + L-Rhamnose [cytosol] | several | - | QUT48043.1 | -
L-lysine transport out via proton antiport reversible | L-Lysine [cytosol] + H+ [extracellular space] <-> L-Lysine [extracellular space] + H+ [cytosol] | several | - | QUT50558.1 | -
Adenosylcobalamin transport via ABC system (periplasm) | Calomide [extracellular space] + H2O [cytosol] + ATP [cytosol] -> ADP [cytosol] + Phosphate [cytosol] + H+ [cytosol] + Calomide [cytosol] | several | 3.6.3.33 | QUT48533.1 or QUT49566.1 or QUT48534.1 or QUT49567.1 or QUT49756.1 or QUT48535.1 | -
TRANS-RXN-213.ce | Oxalate [extracellular space] + Formate [cytosol] <-> Formate [extracellular space] + Oxalate [cytosol] | several | - | QUT48104.1 | -
H2Ot5 | H2O [cytosol] -> H2O [extracellular space] | several | - | - | -
ATP phosphohydrolase (ferric-ion-transporting) | fe3 [extracellular space] + H2O [cytosol] + ATP [cytosol] -> fe3 [cytosol] + ADP [cytosol] + Phosphate [cytosol] + H+ [cytosol] | several | 3.6.3.30, 7.2.2.e | - | -
O2 transport via diffusion | O2 [extracellular space] <-> O2 [cytosol] | several | - | - | -
CO2 transporter via diffusion | CO2 [extracellular space] <-> CO2 [cytosol] | several | - | - | -
Heme transport via ABC system | H2O [cytosol] + ATP [cytosol] + Heme [extracellular space] -> ADP [cytosol] + Phosphate [cytosol] + Heme [cytosol] + H+ [cytosol] | several | - | - | -
Thiamine transporter | H+ [extracellular space] + Thiamin [extracellular space] -> H+ [cytosol] + Thiamin [cytosol] | several | - | - | -
Biotin ABC transporter | H2O [cytosol] + ATP [cytosol] + BIOT [extracellular space] -> ADP [cytosol] + Phosphate [cytosol] + H+ [cytosol] + BIOT [cytosol] | several | - | - | -
1,2 diacylglycerol transport via flipping (periplasm to cytoplasm, n-C18:0) | 1,2-Diacyl-sn-glycerol dioctadecanoyl [extracellular space] -> 1,2-Diacyl-sn-glycerol dioctadecanoyl [cytosol] | several | - | - | -
Reduced glutathione via ABC system (periplasm) | H2O [cytosol] + ATP [cytosol] + GSH [extracellular space] -> ADP [cytosol] + Phosphate [cytosol] + GSH [cytosol] + H+ [cytosol] | several | 7.4.2.i | - | -
ATP phosphohydrolase (disaccharide-importing) | H2O [cytosol] + ATP [cytosol] + Chitobiose [extracellular space] -> ADP [cytosol] + Phosphate [cytosol] + H+ [cytosol] + Chitobiose [cytosol] | several | 3.6.3.18 | - | -
TRANS-RXNBWI-115525 | H+ [cytosol] + fe3 [extracellular space] -> H+ [extracellular space] + fe3 [cytosol] | several | - | - | -
Copper transport via ABC system | Cu2+ [extracellular space] + H2O [cytosol] + ATP [cytosol] -> Cu2+ [cytosol] + ADP [cytosol] + Phosphate [cytosol] + H+ [cytosol] | several | - | QUT50299.1 or QUT48069.1 | -
Copper-transporting ATPase | H2O [cytosol] + ATP [cytosol] + Cu2+ [cytosol] -> ADP [cytosol] + Phosphate [cytosol] + Cu2+ [extracellular space] + H+ [cytosol] | several | 3.6.3.-, 3.6.3.4, 3.A.3.-.- | QUT50299.1 or QUT48069.1 | -
zinc transport via ABC system | Zn2+ [extracellular space] + H2O [cytosol] + ATP [cytosol] -> Zn2+ [cytosol] + ADP [cytosol] + Phosphate [cytosol] + H+ [cytosol] | several | 3.A.1.15.-, 7.2.2.s | QUT50031.1 or QUT50032.1 or QUT50305.1 | -
ZN2t4 | Zn2+ [cytosol] + H+ [extracellular space] + K+ [extracellular space] <-> Zn2+ [extracellular space] + H+ [cytosol] + K+ [cytosol] | several | - | QUT51136.1 | -
chloride (Cl-1) transport via diffusion (extracellular to periplasm) | Cl- [cytosol] <-> Cl- [extracellular space] | several | - | QUT48578.1 or QUT48578.1 | -
Chloride/proton antiport | H+ [cytosol] + 2 Cl- [extracellular space] <-> H+ [extracellular space] + 2 Cl- [cytosol] | several | - | QUT48701.1 | -
magnesium transport in/out via permease (no H+) | Mg [cytosol] <-> Mg [extracellular space] | several | 1.A.35.-.- | QUT48686.1 or QUT48623.1 | -
Mg2+-importing ATPase | H2O [cytosol] + ATP [cytosol] + Mg [extracellular space] -> ADP [cytosol] + Phosphate [cytosol] + H+ [cytosol] + Mg [cytosol] | several | 3.6.3.2, 7.2.2.m | - | -
magnesium (Mg+2) transport in/out via proton antiport (periplasm) | 2 H+ [cytosol] + Mg [extracellular space] -> 2 H+ [extracellular space] + Mg [cytosol] | several | - | - | -

Genes: QUT48998.1, QUT49831.1, QUT50516.1, QUT50299.1, QUT48069.1, QUT49586.1, QUT50003.1, QUT48200.1, QUT48533.1, QUT49566.1, QUT49756.1, QUT48535.1, QUT48534.1, QUT49567.1, QUT49030.1, QUT49924.1, QUT49923.1, QUT50866.1, QUT50865.1, QUT50635.1, QUT50547.1, QUT50636.1, QUT50634.1, QUT49481.1, QUT50517.1, QUT50353.1, QUT50031.1, QUT50032.1, QUT50305.1, QUT48246.1, QUT48707.1, QUT48706.1, QUT48705.1, QUT48704.1, QUT47723.1, QUT51359.1, QUT51360.1, QUT51358.1, QUT49847.1, QUT49197.1, QUT50412.1, QUT48435.1, QUT48434.1, QUT48433.1, QUT47632.1, QUT51136.1, QUT50325.1, QUT49830.1, QUT48947.1, QUT47804.1, QUT48747.1, QUT51066.1, QUT49677.1, QUT49681.1, QUT48762.1, QUT48686.1, QUT48623.1, QUT48578.1, QUT50250.1, QUT51365.1, QUT50116.1, QUT47718.1, QUT48708.1, QUT48856.1, QUT48043.1, QUT50558.1, QUT48701.1, QUT48104.1

Subsystem: Transport